# Other types of O-glycan biosynthesis - Rhodococcus sp. WB9
KEGG pathway rhwb00514
Organism: Rhodococcus sp. WB9 (Prokaryotes > Bacteria > Actinomycetota > Rhodococcus)
Projected from a reference pathway through KEGG orthologs, so not all of it need apply to this organism.
Class: Metabolism > Glycan biosynthesis and metabolism

O-linked glycosylation is the attachment of monosaccharides to the hydroxyl groups of amino acids, mostly serine and threonine, and is found in eukaryotes, archaea and bacteria. O-glycans exhibit diverse types of modifications where the innermost monosaccharide is N-acetylgalactosamine (map00512), mannose in mammals (map00515), and others (this map) including N-acetylglucosamine, fucose, glucose, galactose, mannose in yeast and arabinose in plants.

## Reactions
  Dolichyl phosphate D-mannose + [Protein]-L-serine <=> Dolichyl phosphate + G13027 (R07620, EC 2.4.1.109). Catalysed by dolichyl-phosphate-mannose-protein mannosyltransferase: FND50_10650.
